One subsystem of AGORA2 Actinobacillus pleuropneumoniae serovar 2 str S1536, a genome-scale metabolic model of Actinobacillus pleuropneumoniae serovar 2 str S1536, version 2.01: 5 reactions and 8 genes.

- 3,4-Dihydroxymandelaldehyde + H+ + NADH ⇌ 3,4-Dihydroxyphenylethyleneglycol + NAD+ in the cytosol. 3, 4-Dihydroxyphenylethyleneglycol:NAD+ Oxidoreductase (EC 1.1.1.1), encoded by APPSER2_RS09855 or APPSER2_RS04790. Rhea 31150; KEGG R04880; MetaNetX MNXR94833.
- Maleylpyruvate ⇌ 3-Fumarylpyruvate in the cytosol. 3-Maleylpyruvate cis-trans-isomerase, encoded by WP_005600503.1 or DRF63_RS05505 [WP_005597752.1].
- NAD+ + Prephenate → 3-(4-hydroxyphenyl)pyruvate + CO2 + NADH in the cytosol. prephenate dehydrogenase (EC 1.3.1.12), encoded by APPSER2_RS00800. MetaNetX MNXR4402.
- 2-Oxoglutarate + L-tyrosine ⇌ 3-(4-hydroxyphenyl)pyruvate + L-glutamate in the cytosol. Tyrosine Transaminase (EC 2.6.1.1, 2.6.1.5, 2.6.1.57, 2.6.1.9), encoded by APPSER2_RS03015 or (APPSER2_RS10165 and APPSER2_RS03195). KEGG R00734; MetaNetX MNXR105000.
- NADP+ + Prephenate → 3-(4-hydroxyphenyl)pyruvate + CO2 + NADPH in the cytosol. PrephenateNADP+ oxidoreductase(decarboxylating) (EC 1.3.1.13), encoded by APPSER2_RS00800. MetaNetX MNXR4403.

Subsystem: Tyrosine metabolism